Pathway: Glycerolipid metabolism - Bifidobacterium longum subsp. infantis ATCC 15697 (JGI)
KEGG pathway bln00561
Organism: Bifidobacterium longum subsp. infantis ATCC 15697 (JGI) (Prokaryotes > Bacteria > Actinomycetota > Bifidobacterium)
Projected from a reference pathway through KEGG orthologs, so not all of it need apply to this organism.
Class: Metabolism > Lipid metabolism

Reactions
- 1-Acyl-sn-glycerol 3-phosphate => Phosphatidate. Phosphatidate + CoA <=> 1-Acyl-sn-glycerol 3-phosphate + Acyl-CoA (R02241, EC 2.3.1.51). Catalysed by 1-acyl-sn-glycerol-3-phosphate acyltransferase: Blon_0956.
- sn-Glycerol 3-phosphate => Glycerol. sn-Glycerol 3-phosphate + H2O <=> Glycerol + Orthophosphate (R00841, EC 3.1.3.21). Catalysed by glycerol-1-phosphatase: Blon_1865.
- Digalactosyl-diacylglycerol => 1,2-Diacyl-3-beta-D-galactosyl-sn-glycerol. Digalactosyl-diacylglycerol + H2O <=> 1,2-Diacyl-3-beta-D-galactosyl-sn-glycerol + D-Galactose (R04470, EC 3.2.1.22). Catalysed by alpha-galactosidase: Blon_2460.
- D-Glyceraldehyde <=> D-Glycerate. D-Glyceraldehyde + NAD+ + H2O <=> D-Glycerate + NADH + H+ (R01752, EC 1.2.1.3). Catalysed by aldehyde dehydrogenase (NAD+): Blon_1961.
- D-Glycerate => 2-Phospho-D-glycerate. D-Glycerate + ATP <=> 2-Phospho-D-glycerate + ADP (R08572, EC 2.7.1.165). Catalysed by glycerate 2-kinase: Blon_1484.
